Cardiolipin Biosynthesis CL(a-13:0/18:2(9Z,11Z)/i-13:0/i-13:0)[rac] (SMP0406621)

Organism: Mus musculus
Category: Metabolite Pathway / Metabolic

Summary:
Cardiolipin (CL) is an important component of the inner mitochondrial membrane where it constitutes about 20% of the total lipid composition. It is essential for the optimal function of numerous enzymes that are involved in mitochondrial energy metabolism (Wikipedia). Cardiolipin biosynthesis occurs mainly in the mitochondria, but there also exists an alternative synthesis route for CDP-diacylglycerol that takes place in the endoplasmic reticulum. This second route may supplement this pathway. All membrane-localized enzymes are coloured dark green in the image. First, dihydroxyacetone phosphate (or glycerone phosphate) from glycolysis is used by the cytosolic enzyme glycerol-3-phosphate dehydrogenase [NAD(+)] to synthesize sn-glycerol 3-phosphate. Second, the mitochondrial outer membrane enzyme glycerol-3-phosphate acyltransferase esterifies an acyl-group to the sn-1 position of sn-glycerol 3-phosphate to form 1-acyl-sn-glycerol 3-phosphate (lysophosphatidic acid or LPA). Third, the enzyme 1-acyl-sn-glycerol-3-phosphate acyltransferase converts LPA into phosphatidic acid (PA or 1,2-diacyl-sn-glycerol 3-phosphate) by esterifying an acyl-group to the sn-2 position of the glycerol backbone. PA is then transferred to the inner mitochondrial membrane to continue cardiolipin synthesis. Fourth, magnesium-dependent phosphatidate cytidylyltransferase catalyzes the conversion of PA into CDP-diacylglycerol. Fifth, CDP-diacylglycerol--glycerol-3-phosphate 3-phosphatidyltransferase synthesizes phosphatidylglycerophosphate (PGP). Sixth, phosphatidylglycerophosphatase and protein-tyrosine phosphatase dephosphorylates PGP to form phosphatidylglycerol (PG). Last, cardiolipin synthase catalyzes the synthesis of cardiolipin by transferring a phosphatidyl group from a second CDP-diacylglycerol to PG. It requires a divalent metal cation cofactor.

References:
PMID 3027100, PMID 3755721, PMID 3015943, PMID 1721057, PMID 16682971, PMID 16141072